Tryptophan metabolism - Pyrococcus sp. NA2
KEGG pathway pyn00380
Organism: Pyrococcus sp. NA2 (Prokaryotes > Archaea > Methanobacteriota > Pyrococcus)
Genes are placed on KEGG's reference pathway by orthology. The organism may not use every step.
Class: Metabolism > Amino acid metabolism

## Reactions
  (Indol-3-yl)acetamide => Indole-3-acetate. (Indol-3-yl)acetamide + H2O <=> Indole-3-acetate + Ammonia (R03096, EC 3.5.1.4). Catalysed by amidase: PNA2_1504.
  Acetoacetyl-CoA => Acetyl-CoA. 2 Acetyl-CoA <=> CoA + Acetoacetyl-CoA (R00238, EC 2.3.1.9). Catalysed by acetyl-CoA C-acetyltransferase: PNA2_1290.
